One subsystem of Faecimonas_sp017886705_corn_gapFilled_adapted (ParkinsonLab/Chicken_microbiome), a genome-scale metabolic model of an organism or community that the file does not name: 3 reactions and 1 gene.

reaction | equation | compartment | EC | gene rule | PMID
3-oxoadipate:NAD+ oxidoreductase | H+ + NADH + Maleylacetate -> NAD + 3-Oxoadipate | cytosol | 1.3.1.32 | k141_131_7979_9397 | -
3-oxoadipate:NADP+ oxidoreductase | H+ + NADPH + Maleylacetate -> NADP + 3-Oxoadipate | cytosol | 1.3.1.32 | k141_131_7979_9397 | -
maleylacetate reductase | H+ + NADH + 5-Methylmaleylacetate -> NAD + 2-Methyl-3-oxoadipate | cytosol | 1.3.1.32 | k141_131_7979_9397 | -

Subsystem: gamma-resorcylate degradation I